One subsystem of KBase model GCF_000767465.1, a genome-scale metabolic model of Novosphingobium pentaromativorans US6-1: 22 reactions and 39 genes.
The model file names no subsystems; reactions are grouped by the subsystem or pathway that their identifiers have in BiGG, VMH, KEGG or MetaCyc, so a group may be only a fragment of its pathway.

1. L-ornithine ammonia-lyase (cyclizing; L-proline-forming), EC 4.3.1.12
   Ornithine <-> NH3 + L-Proline  (cytosol)
   Genes: JI59_RS00865 and JI59_RS04150
   KEGG R00671

2. Proline dehydrogenase, EC 1.5.99.8
   FAD + L-Proline <-> FADH2 + 1-Pyrroline-5-carboxylate  (cytosol)
   Genes: JI59_RS06455 and JI59_RS06690

3. L-Proline:NADP+ 5-oxidoreductase, EC 1.5.1.2
   NADP + L-Proline <-> NADPH + 2 H+ + 1-Pyrroline-5-carboxylate  (cytosol)
   Genes: JI59_RS13975
   KEGG R01251

4. L-Proline:NAD+ 5-oxidoreductase, EC 1.5.1.2
   NAD + L-Proline <-> NADH + 2 H+ + 1-Pyrroline-5-carboxylate  (cytosol)
   Genes: JI59_RS13975
   KEGG R01248

5. L-Proline,2-oxoglutarate:oxygen oxidoreductase (4-hydroxylating), EC 1.14.11.2, 1.14.11.57
   O2 + 2-Oxoglutarate + L-Proline -> CO2 + Succinate + trans-4-Hydroxy-L-proline  (cytosol)
   Genes: JI59_RS05375 and JI59_RS02740
   KEGG R01252

6. trans-4-Hydroxy-L-proline:(acceptor) oxidoreductase, EC 1.5.-.-
   FAD + trans-4-Hydroxy-L-proline <-> FADH2 + 3-Hydroxy-L-1-pyrroline-5-carboxylate  (cytosol)
   Genes: JI59_RS06455 and JI59_RS06690
   KEGG R03295

7. N2-Acetyl-L-ornithine:2-oxoglutarate aminotransferase, EC 2.6.1.11
   2-Oxoglutarate + N-Acetylornithine <-> L-Glutamate + 2-Acetamido-5-oxopentanoate  (cytosol)
   Genes: JI59_RS10005
   KEGG R02283

8. ATP:L-glutamate 5-phosphotransferase, EC 2.7.2.11
   ATP + L-Glutamate <-> ADP + L-Glutamyl 5-phosphate  (cytosol)
   Genes: JI59_RS14005
   KEGG R00239

9. L-glutamate-5-semialdehyde:NADP+ 5-oxidoreductase (phosphorylating), EC 1.2.1.41
   NADPH + H+ + L-Glutamyl 5-phosphate -> NADP + Phosphate + L-Glutamate5-semialdehyde  (cytosol)
   Genes: JI59_RS11045
   KEGG R03313

10. L-glutamate 5-semialdehyde dehydratase (spontaneous)
   L-Glutamate5-semialdehyde -> H2O + H+ + 1-Pyrroline-5-carboxylate  (cytosol)
   KEGG R03314

11. L-Glutamate 5-semialdehyde:NAD+ oxidoreductase, EC 1.2.1.88, 1.5.1.12
   H2O + NAD + L-Glutamate5-semialdehyde -> NADH + L-Glutamate + 2 H+  (cytosol)
   Genes: JI59_RS06690
   KEGG R00245

12. succinyl-CoA:L-arginine N2-succinyltransferase, EC 2.3.1.109
   L-Arginine + Succinyl-CoA -> CoA + H+ + N2-Succinyl-L-arginine  (cytosol)
   Genes: JI59_RS13640
   KEGG R00832

13. N2-succinyl-L-arginine iminohydrolase (decarboxylating), EC 2.6.1.69, 3.5.3.23
   2 H2O + 2 H+ + N2-Succinyl-L-arginine -> CO2 + 2 NH3 + N2-Succinyl-L-ornithine  (cytosol)
   Genes: JI59_RS13635
   KEGG R04189

14. ATP:N-acetyl-L-glutamate 5-phosphotransferase, EC 2.7.2.8
   ATP + N-Acetyl-L-glutamate <-> ADP + n-acetylglutamyl-phosphate  (cytosol)
   Genes: JI59_RS09640 and JI59_RS12485
   KEGG R02649

15. N-acetyl-L-glutamate-5-semialdehyde:NADP+ 5-oxidoreductase (phosphrylating), EC 1.2.1.38
   NADPH + H+ + n-acetylglutamyl-phosphate -> NADP + Phosphate + 2-Acetamido-5-oxopentanoate  (cytosol)
   Genes: JI59_RS08745
   KEGG R03443

16. N-succinyl-L-glutamate 5-semialdehyde:NAD+ oxidoreductase, EC 1.2.1.-, 1.2.1.71
   H2O + NAD + N-Succinyl-L-glutamate 5-semialdehyde -> NADH + 2 H+ + N-Succinyl-L-glutamate  (cytosol)
   Genes: JI59_RS13650 and JI59_RS08990
   KEGG R05049

17. 4-Aminobutyraldehyde:NAD+ oxidoreductase, EC 1.2.1.3
   H2O + NADP + 4-Aminobutanal -> NADPH + 2 H+ + GABA  (cytosol)
   Genes: JI59_RS11765 and JI59_RS21135 and JI59_RS17100 and JI59_RS09355 and JI59_RS19660 and JI59_RS21320 and JI59_RS21900 and JI59_RS08110 and JI59_RS12250 and JI59_RS20740 and JI59_RS05660 and JI59_RS04075 and JI59_RS17010 and JI59_RS16815 and JI59_RS00945 and JI59_RS19405 and JI59_RS19300 and JI59_RS19325 and JI59_RS23755
   KEGG R01986

18. 4-aminobutanal:NAD+ 1-oxidoreductase, EC 1.2.1.-, 1.2.1.19, 1.2.1.3
   H2O + NAD + 4-Aminobutanal -> NADH + 2 H+ + GABA  (cytosol)
   Genes: JI59_RS11765 and JI59_RS21135 and JI59_RS17100 and JI59_RS08110 and JI59_RS21320 and JI59_RS21900 and JI59_RS19660 and JI59_RS12250 and JI59_RS20740 and JI59_RS19405 and JI59_RS19325 and JI59_RS05660 and JI59_RS23755 and JI59_RS16815 and JI59_RS17010 and JI59_RS19300 and JI59_RS00945 and JI59_RS09355 and JI59_RS04075
   KEGG R02549

19. Urea-1-carboxylate amidohydrolase, EC 3.5.1.54
   H2O + 3 H+ + Allophanate -> 2 CO2 + 2 NH3  (cytosol)
   Genes: JI59_RS21635
   KEGG R00005

20. Agmatine iminohydrolase, EC 3.5.3.12
   H2O + Agmatine -> NH3 + N-Carbamoylputrescine  (cytosol)
   Genes: JI59_RS10330
   KEGG R01416

21. Carbamoyl-phosphate:L-ornithine carbamoyltransferase, EC 2.1.3.3
   Ornithine + Carbamoylphosphate -> Phosphate + H+ + Citrulline  (cytosol)
   Genes: JI59_RS10000
   KEGG R01398

22. L-ornithine carboxy-lyase (putrescine-forming), EC 4.1.1.17
   Ornithine + H+ -> CO2 + Putrescine  (cytosol)
   KEGG R00670

Genes: JI59_RS14005, JI59_RS00865, JI59_RS04150, JI59_RS06455, JI59_RS06690, JI59_RS10005, JI59_RS13640, JI59_RS09640, JI59_RS12485, JI59_RS13975, JI59_RS13650, JI59_RS08990, JI59_RS11765, JI59_RS21135, JI59_RS17100, JI59_RS09355, JI59_RS19660, JI59_RS21320, JI59_RS21900, JI59_RS08110, JI59_RS12250, JI59_RS20740, JI59_RS05660, JI59_RS04075, JI59_RS17010, JI59_RS16815, JI59_RS00945, JI59_RS19405, JI59_RS19300, JI59_RS19325, JI59_RS23755, JI59_RS05375, JI59_RS02740, JI59_RS13635, JI59_RS11045, JI59_RS08745, JI59_RS21635, JI59_RS10330, JI59_RS10000

Subsystem: Arginine and proline metabolism